A KEGG organism pathway
Organism: Yersinia enterocolitica subsp. palearctica 105.5R(r) (serotype:O:9) (Prokaryotes > Bacteria > Enterobacteria > Yersinia) (part 5 of 8)
Derived from the reference map by orthology, which does not show that the pathway is active here.

Reaction sequence 76 (genes listed for only part of it)
4) 3-Hydroxyglutaryl-[acp] methyl ester <=> Enoylglutaryl-[acp] methyl ester. 3-Hydroxyglutaryl-[acp] methyl ester <=> Enoylglutaryl-[acp] methyl ester + H2O (R10117, EC 4.2.1.59). Catalysed by 3-hydroxyacyl-[acyl-carrier-protein] dehydratase: YE105_C0981.
5) Enoylglutaryl-[acp] methyl ester <=> Glutaryl-[acp] methyl ester. Reaction R10118. No gene is listed for this step.
6) Glutaryl-[acp] methyl ester <=> 3-Ketopimeloyl-[acp] methyl ester. Glutaryl-[acp] methyl ester + Malonyl-[acyl-carrier protein] <=> 3-Ketopimeloyl-[acp] methyl ester + CO2 + Acyl-carrier protein (R10119, EC 2.3.1.179, 2.3.1.41). Catalysed by 3-oxoacyl-[acyl-carrier-protein] synthase I: YE105_C2819; 3-oxoacyl-[acyl-carrier-protein] synthase II: YE105_C0715, YE105_C2482, YE105_C2551, YE105_C3166.
7) 3-Ketopimeloyl-[acp] methyl ester <=> 3-Hydroxypimeloyl-[acp] methyl ester. 3-Ketopimeloyl-[acp] methyl ester + NADPH + H+ <=> 3-Hydroxypimeloyl-[acp] methyl ester + NADP+ (R10120, EC 1.1.1.100). Catalysed by 3-oxoacyl-[acyl-carrier protein] reductase: YE105_C0712, YE105_C2113, YE105_C2484.
8) 3-Hydroxypimeloyl-[acp] methyl ester <=> Enoylpimeloyl-[acp] methyl ester. 3-Hydroxypimeloyl-[acp] methyl ester <=> Enoylpimeloyl-[acp] methyl ester + H2O (R10121, EC 4.2.1.59). Catalysed by 3-hydroxyacyl-[acyl-carrier-protein] dehydratase: YE105_C0981.
9) Enoylpimeloyl-[acp] methyl ester <=> Pimeloyl-[acyl-carrier protein] methyl ester. Reaction R10122. No gene is listed for this step.
10) Pimeloyl-[acyl-carrier protein] methyl ester <=> Pimeloyl-[acyl-carrier protein]. Pimeloyl-[acyl-carrier protein] methyl ester + H2O <=> Pimeloyl-[acyl-carrier protein] + Methanol (R09725, EC 3.1.1.85). Catalysed by pimeloyl-[acyl-carrier protein] methyl ester esterase: YE105_C3717.

Reaction sequence 77 (genes listed for only part of it)
1) Uroporphyrinogen III <=> Precorrin 2. Reaction R03194 (YE105_C0747, YE105_C3683, YE105_C1537, YE105_C3758, YE105_C0186), as in step 6 of reaction sequence 22.
2) Precorrin 2 <=> Precorrin 3A. S-Adenosyl-L-methionine + Precorrin 2 <=> S-Adenosyl-L-homocysteine + Precorrin 3A + H+ (R03948, EC 2.1.1.130). Catalysed by precorrin-2/cobalt-factor-2 C20-methyltransferase: YE105_C1571.
3) Precorrin 3A <=> Precorrin 3B. Reaction R05217. No gene is listed for this step.
4) Precorrin 3B <=> Precorrin 4. S-Adenosyl-L-methionine + Precorrin 3B <=> S-Adenosyl-L-homocysteine + Precorrin 4 (R05180, EC 2.1.1.131). Catalysed by precorrin-3B C17-methyltransferase / cobalt-factor III methyltransferase: YE105_C1568.
5) Precorrin 4 <=> Precorrin 5. S-Adenosyl-L-methionine + Precorrin 4 <=> S-Adenosyl-L-homocysteine + Precorrin 5 (R05181, EC 2.1.1.133). Catalysed by precorrin-4/cobalt-precorrin-4 C11-methyltransferase: YE105_C1566.
6) Precorrin 5 <=> Precorrin 6X. Reaction R05219. No gene is listed for this step.
7) Precorrin 6X <=> Precorrin 6Y. Precorrin 6Y + NADP+ <=> Precorrin 6X + NADPH + H+ (R05150, EC 1.3.1.54). Catalysed by precorrin-6A/cobalt-precorrin-6A reductase: YE105_C1569.
8) Precorrin 6Y <=> Precorrin 8X. Reaction R05149. No gene is listed for this step.
9) Precorrin 8X <=> Hydrogenobyrinate (R05177, EC 5.4.99.61). Catalysed by precorrin-8X/cobalt-precorrin-8 methylmutase: YE105_C1562.
10) Hydrogenobyrinate <=> Hydrogenobyrinate a,c diamide. Hydrogenobyrinate + 2 L-Glutamine + 2 ATP + 2 H2O <=> Hydrogenobyrinate a,c diamide + 2 Orthophosphate + 2 L-Glutamate + 2 ADP (R05224, EC 6.3.5.9). Catalysed by cobyrinic acid a,c-diamide synthase: YE105_C1560.
11) Hydrogenobyrinate a,c diamide <=> Cob(II)yrinate a,c diamide. Reaction R05227. No gene is listed for this step.

Reaction sequence 78
1) Uracil <=> (Z)-3-Ureidoacrylate peracid. Uracil + Reduced FMN + Oxygen <=> (Z)-3-Ureidoacrylate peracid + FMN (R09936, EC 1.14.99.46). Catalysed by flavin reductase: YE105_C1754.
2) (Z)-3-Ureidoacrylate peracid <=> (Z)-3-Peroxyaminoacrylate. (Z)-3-Ureidoacrylate peracid + H2O <=> (Z)-3-Peroxyaminoacrylate + Carbamate (R09947, EC 3.5.1.110). Catalysed by ureidoacrylate peracid hydrolase: YE105_C1758.
3) (Z)-3-Peroxyaminoacrylate <=> Aminoacrylate (R09982). Catalysed by aminoacrylate peracid reductase: YE105_C1757.
4) Aminoacrylate <=> 3-Oxopropanoate. Aminoacrylate + H2O <=> 3-Oxopropanoate + Ammonia (R09983, EC 3.5.1.-). Catalysed by aminoacrylate hydrolase: YE105_C1756.
5) 3-Oxopropanoate <=> 3-Hydroxypropanoate. 3-Hydroxypropanoate + NADP+ <=> 3-Oxopropanoate + NADPH + H+ (R09289, EC 1.1.1.-). Catalysed by 3-hydroxypropanoate dehydrogenase: YE105_C1755; 3-hydroxy acid dehydrogenase / malonic semialdehyde reductase: YE105_C2178.

Reaction sequence 79 (genes listed for only part of it)
1) Oxaloacetate + Propanoyl-CoA <=> 2-Methylcitrate. Reaction R00931. No gene is listed for this step.
2) 2-Methylcitrate <=> 2-Methyl-trans-aconitate. Reaction R11263. No gene is listed for this step.
3) 2-Methyl-trans-aconitate <=> (Z)-But-2-ene-1,2,3-tricarboxylate. Reaction R11264. No gene is listed for this step.
4) (Z)-But-2-ene-1,2,3-tricarboxylate <=> (2S,3R)-3-Hydroxybutane-1,2,3-tricarboxylate. (2S,3R)-3-Hydroxybutane-1,2,3-tricarboxylate <=> (Z)-But-2-ene-1,2,3-tricarboxylate + H2O (R04425, EC 4.2.1.99). Catalysed by aconitate hydratase 2 / 2-methylisocitrate dehydratase: YE105_C0819.
5) (2S,3R)-3-Hydroxybutane-1,2,3-tricarboxylate <=> Succinate. (2S,3R)-3-Hydroxybutane-1,2,3-tricarboxylate <=> Pyruvate + Succinate (R00409, EC 4.1.3.30). Catalysed by isocitrate/methylisocitrate lyase: YE105_C3596.
6) Succinate <=> Fumarate. Reaction R02164 (YE105_C1294, YE105_C1295, YE105_C1292, YE105_C1293, YE105_C0386, YE105_C0385, YE105_C0384, YE105_C0383), as in step 8 of reaction sequence 6.
7) Fumarate <=> (S)-Malate. Reaction R01082 (YE105_C0689, YE105_C3756, YE105_C2192), as in step 9 of reaction sequence 6.
8) (S)-Malate <=> Oxaloacetate. Reaction R00342 (YE105_C0435), as in step 10 of reaction sequence 6.

Reaction sequence 80 (genes listed for only part of it)
1) L-Methionine <=> S-Adenosyl-L-methionine. Reaction R00177 (YE105_C3178), as in step 1 of reaction sequence 8.
2) S-Adenosyl-L-methionine <=> S-Adenosyl-L-homocysteine. Reaction R10404. No gene is listed for this step.
3) S-Adenosyl-L-homocysteine <=> S-Ribosyl-L-homocysteine. S-Adenosyl-L-homocysteine + H2O <=> S-Ribosyl-L-homocysteine + Adenine (R00194, EC 3.2.2.9). Catalysed by adenosylhomocysteine nucleosidase: YE105_C0854.
4) S-Ribosyl-L-homocysteine <=> L-Homocysteine. S-Ribosyl-L-homocysteine <=> (S)-4,5-Dihydroxypentane-2,3-dione + L-Homocysteine (R01291, EC 4.4.1.21). Catalysed by S-ribosylhomocysteine lyase: YE105_C0675.
5) L-Homocysteine <=> L-Cystathionine. Reaction R10305. No gene is listed for this step.
6) L-Cystathionine <=> L-Cysteine. Reaction R01001 (YE105_C2645), as in step 2 of reaction sequence 68.

Reaction sequence 81 (genes listed for only part of it)
1) AMP <=> IMP. Reaction R00181. No gene is listed for this step.
2) IMP <=> Inosine. IMP + H2O <=> Inosine + Orthophosphate (R01126, EC 3.1.3.5, 3.1.3.-). Catalysed by 5'-nucleotidase: YE105_C1255; 5'/3'-nucleotidase: YE105_C0738; 5'-nucleotidase / UDP-sugar diphosphatase: YE105_C1187; GMP/IMP 5'-nucleotidase: YE105_C3699.
3) From the substrate of step 1: AMP <=> Adenosine. AMP + H2O <=> Adenosine + Orthophosphate (R00183, EC 3.1.3.5). Catalysed by 5'-nucleotidase: YE105_C1255; 5'/3'-nucleotidase: YE105_C0738; 5'-nucleotidase / UDP-sugar diphosphatase: YE105_C1187.
4) Adenosine <=> Inosine. Adenosine + H2O <=> Inosine + Ammonia (R01560, EC 3.5.4.4). Catalysed by adenosine deaminase: YE105_C2199; purine-nucleoside/S-methyl-5'-thioadenosine phosphorylase / adenosine deaminase: YE105_C0658.
5) Inosine <=> Hypoxanthine. Inosine + Orthophosphate <=> Hypoxanthine + alpha-D-Ribose 1-phosphate (R01863, EC 2.4.2.1). Catalysed by purine-nucleoside phosphorylase: YE105_C0587; purine-nucleoside/S-methyl-5'-thioadenosine phosphorylase / adenosine deaminase: YE105_C0658; purine/pyrimidine-nucleoside phosphorylase: YE105_C1080.
6) Hypoxanthine <=> Xanthine. Reaction R01768 or R01769. No gene is listed for this step.
7) Xanthine <=> Urate. Reaction R02103 or R02107. No gene is listed for this step.

Reaction sequence 82 (genes listed for only part of it)
1) L-Glutamate <=> 4-Aminobutanoate. L-Glutamate <=> 4-Aminobutanoate + CO2 (R00261, EC 4.1.1.15). Catalysed by glutamate decarboxylase: YE105_C3391.
2) 4-Aminobutanoate <=> Succinate semialdehyde. Reaction R01648 or R10178. No gene is listed for this step.
3) Succinate semialdehyde <=> Succinate. Succinate semialdehyde + NAD+ + H2O <=> Succinate + NADH + H+ (R00713, EC 1.2.1.16). Catalysed by succinate-semialdehyde dehydrogenase / glutarate-semialdehyde dehydrogenase: YE105_C3503. Alternatively: Succinate semialdehyde + NADP+ + H2O <=> Succinate + NADPH + H+ (R00714, EC 1.2.1.16, 1.2.1.79). Catalysed by succinate-semialdehyde dehydrogenase / glutarate-semialdehyde dehydrogenase: YE105_C3503.

Reaction sequence 83
1) Phosphoenolpyruvate <=> Oxaloacetate. Orthophosphate + Oxaloacetate <=> H2O + Phosphoenolpyruvate + CO2 (R00345, EC 4.1.1.31). Catalysed by phosphoenolpyruvate carboxylase: YE105_C0116.
2) Oxaloacetate <=> L-Aspartate. L-Aspartate + 2-Oxoglutarate <=> Oxaloacetate + L-Glutamate (R00355, EC 2.6.1.1). Catalysed by aspartate aminotransferase: YE105_C2564.
3) L-Aspartate <=> Oxaloacetate. Reaction R00355 (YE105_C2564), as in step 2 of reaction sequence 83.
4) Oxaloacetate <=> Phosphoenolpyruvate. Reaction R00341 (YE105_C3702), as in step 1 of reaction sequence 21.

Reaction sequence 84 (genes listed for only part of it)
1) Pyruvate <=> (R)-2-Methylmalate. Reaction R07399. No gene is listed for this step.
2) (R)-2-Methylmalate <=> 2-Methylmaleate. (R)-2-Methylmalate <=> 2-Methylmaleate + H2O (R03896, EC 4.2.1.35). Catalysed by 3-isopropylmalate/(R)-2-methylmalate dehydratase large subunit: YE105_C0772; 3-isopropylmalate/(R)-2-methylmalate dehydratase small subunit: YE105_C0771.
3) 2-Methylmaleate <=> D-erythro-3-Methylmalate. 2-Methylmaleate + H2O <=> D-erythro-3-Methylmalate (R03898, EC 4.2.1.35). Catalysed by 3-isopropylmalate/(R)-2-methylmalate dehydratase large subunit: YE105_C0772; 3-isopropylmalate/(R)-2-methylmalate dehydratase small subunit: YE105_C0771.
4) D-erythro-3-Methylmalate <=> 2-Oxobutanoate. 2-Oxobutanoate + CO2 + NADH + H+ <=> D-erythro-3-Methylmalate + NAD+ (R00994, EC 1.1.1.85). Catalysed by 3-isopropylmalate dehydrogenase: YE105_C0773.

Reaction sequence 85 (genes listed for only part of it)
1) Dimethylallyl diphosphate + Isopentenyl diphosphate <=> Geranyl diphosphate. Dimethylallyl diphosphate + Isopentenyl diphosphate <=> Diphosphate + Geranyl diphosphate (R01658, EC 2.5.1.1). Catalysed by farnesyl diphosphate synthase: YE105_C1110.
2) Geranyl diphosphate + Isopentenyl diphosphate <=> trans,trans-Farnesyl diphosphate. Geranyl diphosphate + Isopentenyl diphosphate <=> Diphosphate + trans,trans-Farnesyl diphosphate (R02003, EC 2.5.1.10). Catalysed by farnesyl diphosphate synthase: YE105_C1110.
3) trans,trans-Farnesyl diphosphate + Isopentenyl diphosphate <=> Geranylgeranyl diphosphate. Reaction R02061. No gene is listed for this step.

Reaction sequence 86 (genes listed for only part of it)
1) Triacylglycerol <=> 1,2-Diacyl-sn-glycerol. Triacylglycerol + H2O <=> 1,2-Diacyl-sn-glycerol + Fatty acid (R02250, EC 3.1.1.3). Catalysed by triacylglycerol lipase: YE105_C1817.
2) 1,2-Diacyl-sn-glycerol <=> 1-Acylglycerol. 1,2-Diacyl-sn-glycerol + H2O <=> 1-Acylglycerol + Fatty acid (R02687, EC 3.1.1.3). Catalysed by triacylglycerol lipase: YE105_C1817.
3) 1-Acylglycerol <=> Glycerol. Reaction R01351. No gene is listed for this step.

Reaction sequence 87 (genes listed for only part of it)
1) GMP <=> Guanosine. GMP + H2O <=> Guanosine + Orthophosphate (R01227, EC 3.1.3.5, 3.1.3.-). Catalysed by 5'-nucleotidase: YE105_C1255; 5'/3'-nucleotidase: YE105_C0738; 5'-nucleotidase / UDP-sugar diphosphatase: YE105_C1187; GMP/IMP 5'-nucleotidase: YE105_C3699.
2) Guanosine <=> Guanine. Guanosine + Orthophosphate <=> Guanine + alpha-D-Ribose 1-phosphate (R02147, EC 2.4.2.1). Catalysed by purine-nucleoside phosphorylase: YE105_C0587; purine-nucleoside/S-methyl-5'-thioadenosine phosphorylase / adenosine deaminase: YE105_C0658; purine/pyrimidine-nucleoside phosphorylase: YE105_C1080.
3) Guanine <=> Xanthine. Reaction R01676. No gene is listed for this step.
4) Xanthine <=> Urate. Reaction R02103 or R02107. No gene is listed for this step.

Reaction sequence 88 (genes listed for only part of it)
1) Sedoheptulose 7-phosphate <=> D-glycero-alpha-D-manno-Heptose 7-phosphate (R09769, EC 5.3.1.28). Catalysed by D-sedoheptulose 7-phosphate isomerase: YE105_C1039.
2) D-glycero-alpha-D-manno-Heptose 7-phosphate <=> D-glycero-alpha-D-manno-Heptose 1,7-bisphosphate. Reaction R09770. No gene is listed for this step.
3) D-glycero-alpha-D-manno-Heptose 1,7-bisphosphate <=> D-glycero-alpha-D-manno-Heptose 1-phosphate. D-glycero-alpha-D-manno-Heptose 1,7-bisphosphate + H2O <=> D-glycero-alpha-D-manno-Heptose 1-phosphate + Orthophosphate (R09771, EC 3.1.3.83). Catalysed by D-glycero-D-manno-heptose 1,7-bisphosphate phosphatase: YE105_C1002.
4) D-glycero-alpha-D-manno-Heptose 1-phosphate <=> GDP-D-glycero-alpha-D-manno-heptose. Reaction R09772. No gene is listed for this step.

Further reactions
* 3-Hydroxypropionyl-CoA <=> Propenoyl-CoA. 3-Hydroxypropionyl-CoA <=> Propenoyl-CoA + H2O (R03045, EC 4.2.1.17). Catalysed by 3-hydroxyacyl-CoA dehydrogenase / enoyl-CoA hydratase / 3-hydroxybutyryl-CoA epimerase: YE105_C2829; 3-hydroxyacyl-CoA dehydrogenase / enoyl-CoA hydratase / 3-hydroxybutyryl-CoA epimerase / enoyl-CoA isomerase: YE105_C0269.
* Propenoyl-CoA <=> Propanoyl-CoA. Propanoyl-CoA + NADP+ <=> Propenoyl-CoA + NADPH + H+ (R00919, EC 1.3.1.-). Catalysed by acrylyl-CoA reductase (NADPH): YE105_C3529.
* (R)-Methylmalonyl-CoA <=> Succinyl-CoA (R00833, EC 5.4.99.2). Catalysed by methylmalonyl-CoA mutase: YE105_C1976.
* 2-Hydroxymuconate <=> gamma-Oxalocrotonate (R03966, EC 5.3.2.6). Catalysed by 4-oxalocrotonate tautomerase: YE105_C3782.
* Acetaldehyde <=> Acetyl-CoA. Acetaldehyde + CoA + NAD+ <=> Acetyl-CoA + NADH + H+ (R00228, EC 1.2.1.10). Catalysed by acetaldehyde dehydrogenase / alcohol dehydrogenase: YE105_C2281.
* 2-Hydroxy-5-methyl-cis,cis-muconate <=> 2-Oxo-5-methyl-cis-muconate (R05389, EC 5.3.2.6). Catalysed by 4-oxalocrotonate tautomerase: YE105_C3782.
* Propanal <=> Propanoyl-CoA. Propanal + NAD+ + CoA <=> Propanoyl-CoA + NADH + H+ (R09097, EC 1.2.1.87). Catalysed by propionaldehyde dehydrogenase: YE105_C1544.
* 3-Oxo-OPC8-CoA <=> OPC6-CoA. OPC6-CoA + Acetyl-CoA <=> CoA + 3-Oxo-OPC8-CoA (R07891, EC 2.3.1.16). Catalysed by acetyl-CoA acyltransferase: YE105_C0268, YE105_C2830.
* 3-Oxo-OPC6-CoA <=> OPC4-CoA. OPC4-CoA + Acetyl-CoA <=> CoA + 3-Oxo-OPC6-CoA (R07895, EC 2.3.1.16). Catalysed by acetyl-CoA acyltransferase: YE105_C0268, YE105_C2830.
* 3-Oxo-OPC4-CoA <=> (+)-7-Isojasmonic acid CoA. (+)-7-Isojasmonic acid CoA + Acetyl-CoA <=> CoA + 3-Oxo-OPC4-CoA (R07899, EC 2.3.1.16). Catalysed by acetyl-CoA acyltransferase: YE105_C0268, YE105_C2830.
* L-Phenylalanine <=> trans-Cinnamate. L-Phenylalanine <=> trans-Cinnamate + Ammonia (R00697, EC 4.3.1.24). Catalysed by phenylalanine ammonia-lyase: YE105_C1215.
* 2-Oxoglutarate <=> L-Glutamate. L-Glutamate + NADP+ + H2O <=> 2-Oxoglutarate + Ammonia + NADPH + H+ (R00248, EC 1.4.1.13, 1.4.1.4). Catalysed by glutamate dehydrogenase (NADP+): YE105_C3771; glutamate synthase (NADPH) large chain: YE105_C3441; glutamate synthase (NADPH) small chain: YE105_C3442.
* L-Glutamate <=> L-threo-3-Methylaspartate. L-threo-3-Methylaspartate <=> L-Glutamate (R00262, EC 5.4.99.1). Catalysed by methylaspartate mutase sigma subunit: YE105_C3760; methylaspartate mutase epsilon subunit: YE105_C3762.
* L-threo-3-Methylaspartate <=> Mesaconate. L-threo-3-Methylaspartate <=> Mesaconate + Ammonia (R03696, EC 4.3.1.2). Catalysed by methylaspartate ammonia-lyase: YE105_C3763.
* D-Erythrose 4-phosphate + Glycerone phosphate <=> Sedoheptulose 1,7-bisphosphate. Sedoheptulose 1,7-bisphosphate <=> Glycerone phosphate + D-Erythrose 4-phosphate (R01829, EC 4.1.2.13). Catalysed by fructose-bisphosphate aldolase, class II: YE105_C3171.
* trans-Anhydromevalonate 5-phosphate <=> Isopentenyl phosphate. trans-Anhydromevalonate 5-phosphate <=> Isopentenyl phosphate + CO2 (R12895, EC 4.1.1.126). Catalysed by flavin prenyltransferase: YE105_C2790.
* 5-Oxopentanoate <=> Glutarate. 5-Oxopentanoate + NAD+ + H2O <=> Glutarate + NADH + H+ (R02401, EC 1.2.1.20). Catalysed by succinate-semialdehyde dehydrogenase / glutarate-semialdehyde dehydrogenase: YE105_C3503.
* L-Lysine <=> D-Lysine (R00460, EC 5.1.1.10). Catalysed by amino-acid racemase: YE105_C2817.
* 2-Oxoadipate <=> (R)-2-Hydroxyglutarate. 2-Oxoadipate + Oxygen <=> (R)-2-Hydroxyglutarate + CO2 (R13011, EC 1.13.11.93). Catalysed by 2-oxoadipate dioxygenase/decarboxylase: YE105_C2579.
* (R)-2-Hydroxyglutarate <=> 2-Oxoglutarate (R13036, EC 1.1.-.-). Catalysed by (R)-2-hydroxyglutarate dehydrogenase: YE105_C2019.
* Hydroxypyruvate <=> D-Glycerate. D-Glycerate + NAD+ <=> Hydroxypyruvate + NADH + H+ (R01388, EC 1.1.1.81). Catalysed by glyoxylate/hydroxypyruvate/2-ketogluconate reductase: YE105_C3887; glyoxylate/hydroxypyruvate reductase: YE105_C1837.
* D-Glycerate <=> 2-Phospho-D-glycerate. D-Glycerate + ATP <=> 2-Phospho-D-glycerate + ADP (R08572, EC 2.7.1.165). Catalysed by glycerate 2-kinase: YE105_C0369.
* 2-Phosphoglycolate <=> Glycolate. 2-Phosphoglycolate + H2O <=> Glycolate + Orthophosphate (R01334, EC 3.1.3.18). Catalysed by phosphoglycolate phosphatase: YE105_C3685.
* Hydroxypyruvate <=> D-Glycerate. D-Glycerate + NADP+ <=> Hydroxypyruvate + NADPH + H+ (R01392, EC 1.1.1.79, 1.1.1.81). Catalysed by glyoxylate/hydroxypyruvate/2-ketogluconate reductase: YE105_C3887; glyoxylate/hydroxypyruvate reductase: YE105_C1837.
* Uridine <=> alpha-D-Ribose 1-phosphate. Uridine + Orthophosphate <=> Uracil + alpha-D-Ribose 1-phosphate (R01876, EC 2.4.2.2, 2.4.2.3). Catalysed by uridine phosphorylase: YE105_C0251; purine/pyrimidine-nucleoside phosphorylase: YE105_C1080.
* D-Xylulose <=> D-Xylulose 5-phosphate. ATP + D-Xylulose <=> ADP + D-Xylulose 5-phosphate (R01639, EC 2.7.1.17). Catalysed by xylulokinase: YE105_C3851.
* 5-Carboxy-2-pentenoyl-CoA <=> (3S)-3-Hydroxyadipyl-CoA. 5-Carboxy-2-pentenoyl-CoA + H2O <=> (3S)-3-Hydroxyadipyl-CoA (R06942, EC 4.2.1.17). Catalysed by 3-hydroxyacyl-CoA dehydrogenase / enoyl-CoA hydratase / 3-hydroxybutyryl-CoA epimerase: YE105_C2829; 3-hydroxyacyl-CoA dehydrogenase / enoyl-CoA hydratase / 3-hydroxybutyryl-CoA epimerase / enoyl-CoA isomerase: YE105_C0269.
* (3S)-3-Hydroxyadipyl-CoA <=> 3-Oxoadipyl-CoA. (3S)-3-Hydroxyadipyl-CoA + NAD+ <=> 3-Oxoadipyl-CoA + NADH + H+ (R06941, EC 1.1.1.35). Catalysed by 3-hydroxyacyl-CoA dehydrogenase / enoyl-CoA hydratase / 3-hydroxybutyryl-CoA epimerase: YE105_C2829; 3-hydroxyacyl-CoA dehydrogenase / enoyl-CoA hydratase / 3-hydroxybutyryl-CoA epimerase / enoyl-CoA isomerase: YE105_C0269.
* 3-Oxoadipyl-CoA <=> Succinyl-CoA. Succinyl-CoA + Acetyl-CoA <=> CoA + 3-Oxoadipyl-CoA (R00829, EC 2.3.1.16). Catalysed by acetyl-CoA acyltransferase: YE105_C0268, YE105_C2830.
* Coproporphyrin III <=> Fe-coproporphyrin III. Fe-coproporphyrin III + 2 H+ <=> Coproporphyrin III + Fe2+ (R11329, EC 4.99.1.9). Catalysed by protoporphyrin/coproporphyrin ferrochelatase: YE105_C1174.
* L-Leucine <=> 4-Methyl-2-oxopentanoate. L-Leucine + 2-Oxoglutarate <=> 4-Methyl-2-oxopentanoate + L-Glutamate (R01090, EC 2.6.1.42). Catalysed by branched-chain amino acid aminotransferase: YE105_C0148.
* Pyruvate <=> L-Alanine. L-Alanine + 2-Oxoglutarate <=> Pyruvate + L-Glutamate (R00258, EC 2.6.1.2). Catalysed by alanine-synthesizing transaminase: YE105_C2769.
* N-Acetyl-L-citrulline <=> L-Citrulline. N-Acetyl-L-citrulline + H2O <=> Acetate + L-Citrulline (R09107, EC 3.5.1.16). Catalysed by acetylornithine deacetylase: YE105_C0118.
* Anthraniloyl-CoA <=> 2-Methylquinolin-4-ol. Anthraniloyl-CoA + 2 Malonyl-CoA <=> 2-Methylquinolin-4-ol + 3 CO2 + 3 CoA (R12049, EC 2.3.1.-). Catalysed by acyl carrier protein: YE105_C0713, YE105_C2483.
* Indoleglycerol phosphate <=> Indole. Indoleglycerol phosphate <=> Indole + D-Glyceraldehyde 3-phosphate (R02340, EC 4.2.1.20). Catalysed by tryptophan synthase alpha chain: YE105_C2260; tryptophan synthase beta chain: YE105_C2259.
* Acetate <=> Acetyl-CoA. ATP + Acetate + CoA <=> AMP + Diphosphate + Acetyl-CoA (R00235, EC 6.2.1.1). Catalysed by acetyl-CoA synthetase: YE105_C0307.
* CO2 <=> Formate. CO2 + Hydrogen <=> Formate (R12754, EC 1.17.98.5). Catalysed by formate dehydrogenase (hydrogenase) / hydrogen-dependent carbon dioxide reductase: YE105_C1469.
* 5,10-Methylenetetrahydrofolate <=> 5-Methyltetrahydrofolate. 5-Methyltetrahydrofolate + NAD+ <=> 5,10-Methylenetetrahydrofolate + NADH + H+ (R07168, EC 1.5.1.54). Catalysed by methylenetetrahydrofolate reductase (NADH): YE105_C0115.
* L-Lysine <=> Cadaverine. L-Lysine <=> Cadaverine + CO2 (R00462, EC 4.1.1.18). Catalysed by lysine decarboxylase: YE105_C0987.
* Thiamin monophosphate <=> Thiamine. Thiamin monophosphate + H2O <=> Thiamine + Orthophosphate (R02135, EC 3.1.3.1, 3.1.3.100). Catalysed by alkaline phosphatase: YE105_C2114; ribosome biogenesis GTPase / thiamine phosphate phosphatase: YE105_C0390.
* UDP-N-acetyl-alpha-D-glucosamine <=> UDP-2-acetamido-4-dehydro-2,6-dideoxyglucose. UDP-N-acetyl-alpha-D-glucosamine <=> UDP-2-acetamido-4-dehydro-2,6-dideoxyglucose + H2O (R10266, EC 4.2.1.135). Catalysed by UDP-N-acetylglucosamine 4,6-dehydratase: YE105_C1181.
* L-Threonine <=> 2-Oxobutanoate. L-Threonine <=> 2-Oxobutanoate + Ammonia (R00996, EC 4.3.1.19). Catalysed by threonine dehydratase: YE105_C0150, YE105_C0364, YE105_C3895.
* 7,8-Dihydroneopterin 3'-triphosphate <=> 6-Pyruvoyltetrahydropterin. 7,8-Dihydroneopterin 3'-triphosphate <=> 6-Pyruvoyltetrahydropterin + Triphosphate (R04286, EC 4.2.3.12). Catalysed by 6-pyruvoyltetrahydropterin/6-carboxytetrahydropterin synthase: YE105_C0754.
* N-Acetyl-D-mannosamine <=> N-Acetyl-D-mannosamine 6-phosphate. ATP + N-Acetyl-D-mannosamine <=> ADP + N-Acetyl-D-mannosamine 6-phosphate (R02705, EC 2.7.1.60). Catalysed by N-acylmannosamine kinase: YE105_C2918.
* Ammonia <=> L-Glutamine. ATP + L-Glutamate + Ammonia <=> ADP + Orthophosphate + L-Glutamine (R00253, EC 6.3.1.2). Catalysed by glutamine synthetase: YE105_C0031.
* (2R)-3-Sulfolactate <=> 3-Sulfopyruvate. (2R)-3-Sulfolactate + NAD+ <=> 3-Sulfopyruvate + NADH + H+ (R07136, EC 1.1.1.37). Catalysed by malate dehydrogenase: YE105_C0435.
* 3-Oxopropanoate <=> Acetyl-CoA. 3-Oxopropanoate + CoA + NAD+ <=> Acetyl-CoA + CO2 + NADH + H+ (R00705, EC 1.2.1.18, 1.2.1.27). Catalysed by malonate-semialdehyde dehydrogenase (acetylating) / methylmalonate-semialdehyde dehydrogenase: YE105_C3750.
* 3-Oxopropanoate <=> Acetyl-CoA. 3-Oxopropanoate + CoA + NADP+ <=> Acetyl-CoA + CO2 + NADPH + H+ (R00706, EC 1.2.1.18). Catalysed by malonate-semialdehyde dehydrogenase (acetylating) / methylmalonate-semialdehyde dehydrogenase: YE105_C3750.
* O-Phospho-L-homoserine <=> L-Threonine. O-Phospho-L-homoserine + H2O <=> L-Threonine + Orthophosphate (R01466, EC 4.2.3.1). Catalysed by threonine synthase: YE105_C0609.
* Reduced FMN <=> FMN. Reduced FMN + NAD+ <=> FMN + NADH + H+ (R05705, EC 1.5.1.41). Catalysed by NAD(P)H-flavin reductase: YE105_C0267.
* Ascorbate <=> L-Ascorbate 6-phosphate. Protein N(pi)-phospho-L-histidine + Ascorbate <=> Protein histidine + L-Ascorbate 6-phosphate (R07671, EC 2.7.1.194). Catalysed by ascorbate PTS system EIIA or EIIAB component: YE105_C2778; ascorbate PTS system EIIB component: YE105_C2779; ascorbate PTS system EIIC component: YE105_C2780.
* L-Ribulose 5-phosphate <=> D-Xylulose 5-phosphate (R05850, EC 5.1.3.4). Catalysed by L-ribulose-5-phosphate 4-epimerase: YE105_C2231.
* 1-Dephospho-KDO2-lipid A <=> 1-PEtN-KDO2-lipid A. Phosphatidylethanolamine + 1-Dephospho-KDO2-lipid A <=> Diacylglycerol + 1-PEtN-KDO2-lipid A (R12202, EC 2.7.8.43). Catalysed by lipid A ethanolaminephosphotransferase: YE105_C2042.
* 4'-Dephosphorylated 1-PEtN-KDO-lipid A <=> H. pylori KDO-lipid A. 4'-Dephosphorylated 1-PEtN-KDO-lipid A + H2O <=> H. pylori KDO-lipid A + (R)-3-(Tetradecanoyloxy)hexadecanoic acid (R12204, EC 3.1.1.-). Catalysed by lipid A 3-O-deacylase: YE105_C2442.
* L-Serine <=> Pyruvate. L-Serine <=> Pyruvate + Ammonia (R00220, EC 4.3.1.17, 4.3.1.19). Catalysed by L-serine dehydratase: YE105_C2390, YE105_C2642; threonine dehydratase: YE105_C0150, YE105_C0364, YE105_C3895.
* 8-Amino-7-(carboxyamino)nonanoate <=> Dethiobiotin. 8-Amino-7-(carboxyamino)nonanoate + ATP <=> Dethiobiotin + ADP + Orthophosphate (R12934, EC 6.3.3.3). Catalysed by dethiobiotin synthetase: YE105_C1375, YE105_C2185.
* Decaprenol phosphate + UDP-N-acetyl-D-glucosamine <=> GlcNAc-pyrophosphoryldecaprenol. UDP-N-acetyl-D-glucosamine + Decaprenol phosphate <=> UMP + GlcNAc-pyrophosphoryldecaprenol (R12075, EC 2.7.8.35). Catalysed by UDP-GlcNAc:undecaprenyl-phosphate/decaprenyl-phosphate GlcNAc-1-phosphate transferase: YE105_C0172.
* S-Adenosyl-L-methionine <=> S-Adenosyl-L-homocysteine. S-Adenosyl-L-methionine + DNA cytosine <=> S-Adenosyl-L-homocysteine + 5-Methylcytosine in DNA (R04858, EC 2.1.1.37). Catalysed by DNA (cytosine-5)-methyltransferase 1: YE105_C3099.
* 1D-myo-Inositol 3-phosphate <=> myo-Inositol. 1D-myo-Inositol 3-phosphate + H2O <=> myo-Inositol + Orthophosphate (R01187, EC 3.1.3.25). Catalysed by myo-inositol-1(or 4)-monophosphatase: YE105_C2127, YE105_C3038.
* L-Arginine <=> Agmatine. L-Arginine <=> Agmatine + CO2 (R00566, EC 4.1.1.19). Catalysed by arginine decarboxylase: YE105_C3177.
* 6-Phospho-D-gluconate <=> 2-Dehydro-3-deoxy-6-phospho-D-gluconate. 6-Phospho-D-gluconate <=> 2-Dehydro-3-deoxy-6-phospho-D-gluconate + H2O (R02036, EC 4.2.1.12). Catalysed by phosphogluconate dehydratase: YE105_C2745.
* (S)-Malate <=> Pyruvate + CO2. (S)-Malate + NADP+ <=> Pyruvate + CO2 + NADPH + H+ (R00216, EC 1.1.1.40). Catalysed by malate dehydrogenase (oxaloacetate-decarboxylating)(NADP+): YE105_C2929.
* sn-Glycerol 3-phosphate <=> 1-Acyl-sn-glycerol 3-phosphate. sn-Glycerol 3-phosphate + Acyl-CoA <=> 1-Acyl-sn-glycerol 3-phosphate + CoA (R00851, EC 2.3.1.15). Catalysed by glycerol-3-phosphate O-acyltransferase: YE105_C3577.
* 1-Acyl-sn-glycerol 3-phosphate <=> Phosphatidate. Phosphatidate + CoA <=> 1-Acyl-sn-glycerol 3-phosphate + Acyl-CoA (R02241, EC 2.3.1.51). Catalysed by 1-acyl-sn-glycerol-3-phosphate acyltransferase: YE105_C3353.
* (S)-1-Pyrroline-5-carboxylate <=> L-Proline. L-Proline + NAD+ <=> (S)-1-Pyrroline-5-carboxylate + NADH + H+ (R01248, EC 1.5.1.2). Catalysed by pyrroline-5-carboxylate reductase: YE105_C3192.
* 1,6-Anhydro-N-acetyl-beta-muramate <=> N-Acetylmuramic acid 6-phosphate. ATP + 1,6-Anhydro-N-acetyl-beta-muramate + H2O <=> ADP + N-Acetylmuramic acid 6-phosphate (R12755, EC 2.7.1.170). Catalysed by anhydro-N-acetylmuramic acid kinase: YE105_C2050.
* Prephenate <=> L-Arogenate. Oxaloacetate + L-Arogenate <=> L-Aspartate + Prephenate (R01731, EC 2.6.1.57). Catalysed by aromatic-amino-acid transaminase: YE105_C3564.
* alpha-D-Glucose 6-phosphate <=> D-Glucose 1-phosphate. D-Glucose 1-phosphate <=> alpha-D-Glucose 6-phosphate (R00959, EC 5.4.2.2). Catalysed by phosphoglucomutase: YE105_C1269.
* Pectin <=> Pectate. Pectin + n H2O <=> n Methanol + Pectate (R02362, EC 3.1.1.11). Catalysed by pectinesterase: YE105_C0560.
* L-Ornithine <=> D-Ornithine (R00672, EC 5.1.1.10). Catalysed by amino-acid racemase: YE105_C2817.
* L-Arogenate <=> L-Phenylalanine. L-Arogenate <=> L-Phenylalanine + H2O + CO2 (R00691, EC 4.2.1.51). Catalysed by chorismate mutase / prephenate dehydratase: YE105_C0662.
* N-Acetyl-D-glucosamine <=> N-Acetyl-D-glucosamine 6-phosphate. ATP + N-Acetyl-D-glucosamine <=> ADP + N-Acetyl-D-glucosamine 6-phosphate (R01201, EC 2.7.1.59). Catalysed by N-acetylglucosamine kinase: YE105_C2457.
* L-Ornithine <=> Putrescine. L-Ornithine <=> Putrescine + CO2 (R00670, EC 4.1.1.17). Catalysed by ornithine decarboxylase: YE105_C0473, YE105_C3205, YE105_C3216.
* Hexadecanoic acid <=> Palmitoyl-CoA. ATP + Hexadecanoic acid + CoA <=> AMP + Palmitoyl-CoA + Diphosphate (R01280, EC 6.2.1.3). Catalysed by long-chain-fatty-acid---CoA ligase: YE105_C0776, YE105_C1916.
* Ubiquinone + NADH + H+ => Ubiquinol + NAD+. Ubiquinone + NADH + H+ + 4 H+ <=> Ubiquinol + NAD+ + 4 H+ (R11945, EC 7.1.1.2). Catalysed by NADH-quinone oxidoreductase subunit A: YE105_C2767; NADH-quinone oxidoreductase subunit B: YE105_C2766; NADH-quinone oxidoreductase subunit E: YE105_C2764; NADH-quinone oxidoreductase subunit F: YE105_C2763; NADH-quinone oxidoreductase subunit G: YE105_C2762; NADH-quinone oxidoreductase subunit H: YE105_C2761; NADH-quinone oxidoreductase subunit I: YE105_C2760; NADH-quinone oxidoreductase subunit J: YE105_C2759; NADH-quinone oxidoreductase subunit K: YE105_C2758; NADH-quinone oxidoreductase subunit L: YE105_C2757; NADH-quinone oxidoreductase subunit M: YE105_C2756; NADH-quinone oxidoreductase subunit N: YE105_C2755; NADH-quinone oxidoreductase subunit C/D: YE105_C2765.
* D-Ribose 5-phosphate <=> 5-Phospho-alpha-D-ribose 1-diphosphate. ATP + D-Ribose 5-phosphate <=> AMP + 5-Phospho-alpha-D-ribose 1-diphosphate (R01049, EC 2.7.6.1). Catalysed by ribose-phosphate pyrophosphokinase: YE105_C1825.
* 2-Oxoadipate <=> Glutaryl-CoA. 2-Oxoadipate + CoA + NAD+ <=> Glutaryl-CoA + CO2 + NADH + H+ (R01933, EC 1.2.1.-). Catalysed by dihydrolipoyl dehydrogenase: YE105_C0130, YE105_C0815; 2-oxoglutarate dehydrogenase E2 component (dihydrolipoamide succinyltransferase): YE105_C1297.
* Malonyl-[acyl-carrier protein] + Hexadecanoyl-[acp] <=> 3-Oxostearoyl-[acp]. Hexadecanoyl-[acp] + Malonyl-[acyl-carrier protein] <=> 3-Oxostearoyl-[acp] + Acyl-carrier protein + CO2 (R07762, EC 2.3.1.179, 2.3.1.41). Catalysed by 3-oxoacyl-[acyl-carrier-protein] synthase I: YE105_C2819; 3-oxoacyl-[acyl-carrier-protein] synthase II: YE105_C0715, YE105_C2482, YE105_C2551, YE105_C3166.
* 3-Oxostearoyl-[acp] <=> (3R)-3-Hydroxyoctadecanoyl-[acyl-carrier protein]. 3-Oxostearoyl-[acp] + NADPH + H+ <=> (3R)-3-Hydroxyoctadecanoyl-[acyl-carrier protein] + NADP+ (R07763, EC 1.1.1.100). Catalysed by 3-oxoacyl-[acyl-carrier protein] reductase: YE105_C0712, YE105_C2113, YE105_C2484.
* (3R)-3-Hydroxyoctadecanoyl-[acyl-carrier protein] <=> (2E)-Octadecenoyl-[acp]. (3R)-3-Hydroxyoctadecanoyl-[acyl-carrier protein] <=> (2E)-Octadecenoyl-[acp] + H2O (R07764, EC 2.3.1.-, 4.2.1.-). Catalysed by 3-hydroxyacyl-[acyl-carrier-protein] dehydratase: YE105_C0981.
* Octanoic acid <=> [Lipoyl-carrier protein E2]-N6-octanoyl-L-lysine. ATP + Octanoic acid + Lipoyl-carrier protein E2 <=> [Lipoyl-carrier protein E2]-N6-octanoyl-L-lysine + AMP + Diphosphate (R12429, EC 6.3.1.20). Catalysed by lipoate---protein ligase: YE105_C2009.
* Retinol <=> Retinal. Retinol + NAD+ <=> Retinal + NADH + H+ (R02124, EC 1.1.1.1). Catalysed by S-(hydroxymethyl)glutathione dehydrogenase / alcohol dehydrogenase: YE105_C1459.
* CoA <=> Acyl-carrier protein. CoA + Apo-[acyl-carrier protein] <=> Adenosine 3',5'-bisphosphate + Acyl-carrier protein (R01625, EC 2.7.8.7). Catalysed by holo-[acyl-carrier protein] synthase: YE105_C3067; enterobactin synthetase component D / holo-[acyl-carrier protein] synthase: YE105_C1639.
* Acyl-carrier protein <=> Pantetheine 4'-phosphate. Acyl-carrier protein + H2O <=> Pantetheine 4'-phosphate + Apo-[acyl-carrier protein] (R01623, EC 3.1.4.14). Catalysed by acyl carrier protein phosphodiesterase: YE105_C1094.

Name of this pathway: Metabolic pathways - Yersinia enterocolitica subsp. palearctica 105.5R(r) (serotype:O:9)
KEGG pathway yep01100
